Cardiolipin Biosynthesis CL(i-14:0/i-15:0/i-17:0/a-21:0)[rac] (PW538977)

Organism: Mus musculus
Category: Metabolic
Propagated by homology from PW450394

Description:
Cardiolipin (CL) is an important component of the inner mitochondrial membrane where it constitutes about 20% of the total lipid composition. It is essential for the optimal function of numerous enzymes that are involved in mitochondrial energy metabolism (Wikipedia). Cardiolipin biosynthesis occurs mainly in the mitochondria, but there also exists an alternative synthesis route for CDP-diacylglycerol that takes place in the endoplasmic reticulum. This second route may supplement this pathway. All membrane-localized enzymes are coloured dark green in the image. First, dihydroxyacetone phosphate (or glycerone phosphate) from glycolysis is used by the cytosolic enzyme glycerol-3-phosphate dehydrogenase [NAD(+)] to synthesize sn-glycerol 3-phosphate. Second, the mitochondrial outer membrane enzyme glycerol-3-phosphate acyltransferase esterifies an acyl-group to the sn-1 position of sn-glycerol 3-phosphate to form 1-acyl-sn-glycerol 3-phosphate (lysophosphatidic acid or LPA). Third, the enzyme 1-acyl-sn-glycerol-3-phosphate acyltransferase converts LPA into phosphatidic acid (PA or 1,2-diacyl-sn-glycerol 3-phosphate) by esterifying an acyl-group to the sn-2 position of the glycerol backbone. PA is then transferred to the inner mitochondrial membrane to continue cardiolipin synthesis. Fourth, magnesium-dependent phosphatidate cytidylyltransferase catalyzes the conversion of PA into CDP-diacylglycerol. Fifth, CDP-diacylglycerol--glycerol-3-phosphate 3-phosphatidyltransferase synthesizes phosphatidylglycerophosphate (PGP). Sixth, phosphatidylglycerophosphatase and protein-tyrosine phosphatase dephosphorylates PGP to form phosphatidylglycerol (PG). Last, cardiolipin synthase catalyzes the synthesis of cardiolipin by transferring a phosphatidyl group from a second CDP-diacylglycerol to PG. It requires a divalent metal cation cofactor.

Reactions among these elements:
1. Dihydroxyacetone phosphate + NADH => Glycerol 3-phosphate + NAD; enzyme: Glycerol-3-phosphate dehydrogenase [NAD(+)], cytoplasmic (Gpd1)
2. Isotetradecanoyl-CoA + Glycerol 3-phosphate => Coenzyme A + LysoPA(i-14:0/0:0); enzyme: Glycerol-3-phosphate acyltransferase
3. LysoPA(i-14:0/0:0) + Isopentadecanoyl-CoA => PA(i-14:0/i-15:0) + Coenzyme A; enzyme: 1-Acyl-sn-glycerol-3-phosphate acyltransferase epsilon
4. Cytidine triphosphate + PA(i-14:0/i-15:0) => Pyrophosphate + CDP-DG(i-14:0/i-15:0); enzyme: Phosphatidate cytidylyltransferase 2
5. CDP-DG(i-14:0/i-15:0) + Glycerol 3-phosphate => PGP(i-14:0/i-15:0) + Cytidine monophosphate; enzyme: CDP-diacylglycerol--glycerol-3-phosphate 3-phosphatidyltransferase, mitochondrial

Proteins:
Glycerol-3-phosphate dehydrogenase [NAD(+)], cytoplasmic (Gpd1, P13707); Glycerol-3-phosphate dehydrogenase [NAD(+)], cytoplasmic (Gpd1, Q5DTS5); 1-Acyl-sn-glycerol-3-phosphate acyltransferase epsilon (Agpat5, Q9D1E8); 1-acyl-sn-glycerol-3-phosphate acyltransferase epsilon (Agpat5, Q8CGN6); Phosphatidate cytidylyltransferase 2 (Cds2, Q99L43); Phosphatidate cytidylyltransferase 2 (Cds2, Q6NSU1); CDP-diacylglycerol--glycerol-3-phosphate 3-phosphatidyltransferase, mitochondrial (Pgs1, Q8BHF7); CDP-diacylglycerol--glycerol-3-phosphate 3-phosphatidyltransferase, mitochondrial (Pgs1, Q8R4R7); Phosphatidylglycerophosphatase and protein-tyrosine phosphatase 1 (Ptpmt1, Q66GT5); Phosphatidylglycerophosphatase and protein-tyrosine phosphatase 1 (Ptpmt1, Q9D622); Glycerol-3-phosphate acyltransferase; Cardiolipin synthase

Genes in the diagram:
Gpam, Crls1

Metabolites:
CDP-DG(i-14:0/i-15:0); CDP-DG(i-17:0/a-21:0); Coenzyme A; Cytidine monophosphate; Cytidine triphosphate; Dihydroxyacetone phosphate; Glycerol 3-phosphate; Hydrogen Ion; Isopentadecanoyl-CoA; Isotetradecanoyl-CoA; LysoPA(i-14:0/0:0); NAD; NADH; PA(i-14:0/i-15:0); PG(16:0/16:0); PGP(i-14:0/i-15:0); Phosphate; Pyrophosphate; Water